Carbon metabolism - Ctenopharyngodon idella (grass carp)
KEGG pathway cide01200
Organism: Ctenopharyngodon idella (grass carp) (Eukaryotes > Animals > Fishes > Cypriniformes)
The steps and any description are KEGG's general ones. This genome's genes are matched to them by orthology.
Class: Pathway map

Pentose phosphate pathway (Pentose phosphate cycle) (module M00004, complete in this genome):
1) beta-D-Glucose 6-phosphate => D-Glucono-1,5-lactone 6-phosphate. beta-D-Glucose 6-phosphate + NADP+ <=> D-Glucono-1,5-lactone 6-phosphate + NADPH + H+ (R02736, EC 1.1.1.363, 1.1.1.49). Catalysed by glucose-6-phosphate 1-dehydrogenase: g6pd (127504759); hexose-6-phosphate dehydrogenase: h6pd (127514064). Alternatively: beta-D-Glucose 6-phosphate + NAD+ <=> D-Glucono-1,5-lactone 6-phosphate + NADH + H+ (R10907, EC 1.1.1.363). Catalysed by glucose-6-phosphate 1-dehydrogenase: g6pd.
2) D-Glucono-1,5-lactone 6-phosphate => 6-Phospho-D-gluconate. D-Glucono-1,5-lactone 6-phosphate + H2O <=> 6-Phospho-D-gluconate (R02035, EC 3.1.1.31). Catalysed by 6-phosphogluconolactonase: pgls (127508329); hexose-6-phosphate dehydrogenase: h6pd.
3) 6-Phospho-D-gluconate => D-Ribulose 5-phosphate. 6-Phospho-D-gluconate + NADP+ <=> D-Ribulose 5-phosphate + CO2 + NADPH + H+ (R01528, EC 1.1.1.44). Catalysed by 6-phosphogluconate dehydrogenase: pgd (127504820). Alternatively: 6-Phospho-D-gluconate + NAD+ <=> D-Ribulose 5-phosphate + CO2 + NADH + H+ (R10221, EC 1.1.1.343). Catalysed by 6-phosphogluconate dehydrogenase: pgd.
4) D-Ribulose 5-phosphate <=> D-Xylulose 5-phosphate (R01529, EC 5.1.3.1). Catalysed by ribulose-phosphate 3-epimerase: rpe (127518606).
5) From the product of step 3: D-Ribulose 5-phosphate <=> D-Ribose 5-phosphate. D-Ribose 5-phosphate <=> D-Ribulose 5-phosphate (R01056, EC 5.3.1.6). Catalysed by ribose 5-phosphate isomerase A: rpia (127525286).
6) D-Ribose 5-phosphate + D-Xylulose 5-phosphate <=> Sedoheptulose 7-phosphate + D-Glyceraldehyde 3-phosphate. Sedoheptulose 7-phosphate + D-Glyceraldehyde 3-phosphate <=> D-Ribose 5-phosphate + D-Xylulose 5-phosphate (R01641, EC 2.2.1.1). Catalysed by transketolase: tktb (127505340), tkta (127522511).
7) Sedoheptulose 7-phosphate + D-Glyceraldehyde 3-phosphate <=> D-Erythrose 4-phosphate + D-Fructose 6-phosphate (R08575, EC 2.2.1.2). Catalysed by transaldolase: taldo1 (127499529).
8) D-Erythrose 4-phosphate + D-Xylulose 5-phosphate <=> D-Fructose 6-phosphate + D-Glyceraldehyde 3-phosphate. D-Fructose 6-phosphate + D-Glyceraldehyde 3-phosphate <=> D-Erythrose 4-phosphate + D-Xylulose 5-phosphate (R01067, EC 2.2.1.1). Catalysed by transketolase: tktb, tkta.
9) D-Fructose 6-phosphate <=> alpha-D-Glucose 6-phosphate. alpha-D-Glucose 6-phosphate <=> D-Fructose 6-phosphate (R13199, EC 5.3.1.9). Catalysed by glucose-6-phosphate isomerase: gpib (127499972), 127500228, gpia (127507013).
10) alpha-D-Glucose 6-phosphate <=> beta-D-Glucose 6-phosphate (R02739, EC 5.3.1.9). Catalysed by glucose-6-phosphate isomerase: gpib, 127500228, gpia.

Glycolysis (Embden-Meyerhof pathway), glucose => pyruvate (module M00001, complete in this genome):
1) alpha-D-Glucose => alpha-D-Glucose 6-phosphate. ATP + alpha-D-Glucose <=> ADP + alpha-D-Glucose 6-phosphate (R01786, EC 2.7.1.1, 2.7.1.2). Catalysed by hexokinase: hk2 (127512817), hkdc1 (127524898), hk1 (127524899); glucokinase: gck (127518029). Alternatively: alpha-D-Glucose + ADP <=> alpha-D-Glucose 6-phosphate + AMP (R09085, EC 2.7.1.147). Catalysed by ADP-dependent glucokinase: adpgk2 (127498808), adpgk (127507284).
2) alpha-D-Glucose 6-phosphate <=> D-Fructose 6-phosphate. Reaction R13199 (gpib, 127500228, gpia), as in step 9 of module M00004.
3) D-Fructose 6-phosphate => D-Fructose 1,6-bisphosphate. ATP + D-Fructose 6-phosphate <=> ADP + D-Fructose 1,6-bisphosphate (R00756, EC 2.7.1.11). Catalysed by 6-phosphofructokinase 1: pfkpb (127500611), pfkma (127505455), pfkpa (127506244), pfkmb (127514685), pfkla (127518834), pfklb (127522865).
4) D-Fructose 1,6-bisphosphate <=> Glycerone phosphate + D-Glyceraldehyde 3-phosphate (R01068, EC 4.1.2.13). Catalysed by fructose-bisphosphate aldolase, class I: aldob (127494072), aldoca (127495258), aldocb (127503163), aldoaa (127508594), aldoab (127524097).
5) Glycerone phosphate <=> D-Glyceraldehyde 3-phosphate. D-Glyceraldehyde 3-phosphate <=> Glycerone phosphate (R01015, EC 5.3.1.1). Catalysed by triosephosphate isomerase (TIM): tpi1b (127496639), tpi1a (127501463).
6) D-Glyceraldehyde 3-phosphate <=> 3-Phospho-D-glyceroyl phosphate. D-Glyceraldehyde 3-phosphate + Orthophosphate + NAD+ <=> 3-Phospho-D-glyceroyl phosphate + NADH + H+ (R01061, EC 1.2.1.12). Catalysed by glyceraldehyde 3-phosphate dehydrogenase (phosphorylating): gapdh (127497273).
7) 3-Phospho-D-glyceroyl phosphate <=> 3-Phospho-D-glycerate. ATP + 3-Phospho-D-glycerate <=> ADP + 3-Phospho-D-glyceroyl phosphate (R01512, EC 2.7.2.3). Catalysed by phosphoglycerate kinase: pgk1 (127503600).
8) 3-Phospho-D-glycerate <=> 2-Phospho-D-glycerate. 2-Phospho-D-glycerate <=> 3-Phospho-D-glycerate (R01518, EC 5.4.2.11). Catalysed by 2,3-bisphosphoglycerate-dependent phosphoglycerate mutase: pgam2 (127503707), pgam1b (127519784), pgam1a (127524860).
9) 2-Phospho-D-glycerate <=> Phosphoenolpyruvate. 2-Phospho-D-glycerate <=> Phosphoenolpyruvate + H2O (R00658, EC 4.2.1.11). Catalysed by enolase 1/2/3: eno2 (127501459), eno1a (127505073), eno3 (127505601), eno1b (127514027); enolase 4: eno4 (127498304).
10) Phosphoenolpyruvate => Pyruvate. ATP + Pyruvate <=> ADP + Phosphoenolpyruvate (R00200, EC 2.7.1.40). Catalysed by pyruvate kinase: pklr (127497505), 127499457, 127499716, pkmb (127507411).

Citrate cycle (TCA cycle, Krebs cycle) (module M00009, complete in this genome):
1) Acetyl-CoA + Oxaloacetate <=> Citrate. Citrate + CoA <=> Acetyl-CoA + H2O + Oxaloacetate (R00351, EC 2.3.3.1). Catalysed by citrate synthase: cs (127504453).
2) Citrate => Isocitrate. Citrate <=> cis-Aconitate + H2O (R01325, EC 4.2.1.3). Catalysed by aconitate hydratase: aco1 (127515593), aco2 (127523746). Then: Isocitrate <=> cis-Aconitate + H2O (R01900, EC 4.2.1.3). Catalysed by aconitate hydratase: aco1, aco2. Alternatively: Citrate <=> Isocitrate (R01324, EC 4.2.1.3). Catalysed by aconitate hydratase: aco1, aco2.
3) Isocitrate => 2-Oxoglutarate. Isocitrate + NADP+ <=> Oxalosuccinate + NADPH + H+ (R01899, EC 1.1.1.42). Catalysed by isocitrate dehydrogenase: idh2 (127499566), idh1 (127518453). Then: Oxalosuccinate <=> 2-Oxoglutarate + CO2 (R00268, EC 1.1.1.42). Catalysed by isocitrate dehydrogenase: idh2, idh1. Alternatively: Isocitrate + NADP+ <=> 2-Oxoglutarate + CO2 + NADPH + H+ (R00267, EC 1.1.1.42). Catalysed by isocitrate dehydrogenase: idh2, idh1. Alternatively: Isocitrate + NAD+ <=> 2-Oxoglutarate + CO2 + NADH + H+ (R00709, EC 1.1.1.41). Catalysed by isocitrate dehydrogenase (NAD+): idh3b (127503387), idh3g (127504537), 127505512, idh3a (127506996).
4) 2-Oxoglutarate + Enzyme N6-(lipoyl)lysine => [Dihydrolipoyllysine-residue succinyltransferase] S-succinyldihydrolipoyllysine. 2-Oxoglutarate + Thiamin diphosphate <=> 3-Carboxy-1-hydroxypropyl-ThPP + CO2 (R00621, EC 1.2.4.2). Catalysed by 2-oxoglutarate dehydrogenase E1 component: ogdha (127517591), ogdhb (127521734), ogdhl (127525429). Then: 3-Carboxy-1-hydroxypropyl-ThPP + Enzyme N6-(lipoyl)lysine <=> [Dihydrolipoyllysine-residue succinyltransferase] S-succinyldihydrolipoyllysine + Thiamin diphosphate (R03316, EC 1.2.4.2). Catalysed by 2-oxoglutarate dehydrogenase E1 component: ogdha, ogdhb, ogdhl. Alternatively: 2-Oxoglutarate + Enzyme N6-(lipoyl)lysine <=> [Dihydrolipoyllysine-residue succinyltransferase] S-succinyldihydrolipoyllysine + CO2 (R01700, EC 1.2.4.2). Catalysed by 2-oxoglutarate dehydrogenase E1 component: ogdha, ogdhb, ogdhl.
5) [Dihydrolipoyllysine-residue succinyltransferase] S-succinyldihydrolipoyllysine => Succinyl-CoA + Enzyme N6-(dihydrolipoyl)lysine. Succinyl-CoA + Enzyme N6-(dihydrolipoyl)lysine <=> CoA + [Dihydrolipoyllysine-residue succinyltransferase] S-succinyldihydrolipoyllysine (R02570, EC 2.3.1.61). Catalysed by 2-oxoglutarate dehydrogenase E2 component (dihydrolipoamide succinyltransferase): dlst (127498047).
6) Enzyme N6-(dihydrolipoyl)lysine => Enzyme N6-(lipoyl)lysine. Enzyme N6-(dihydrolipoyl)lysine + NAD+ <=> Enzyme N6-(lipoyl)lysine + NADH + H+ (R07618, EC 1.8.1.4). Catalysed by dihydrolipoyl dehydrogenase: dldh (127507420).
7) Succinyl-CoA <=> Succinate. GTP + Succinate + CoA <=> GDP + Orthophosphate + Succinyl-CoA (R00432, EC 6.2.1.4). Catalysed by succinyl-CoA synthetase alpha subunit: suclg1 (127514974); succinyl-CoA synthetase beta subunit: sucla2 (127514735), suclg2 (127522317). Alternatively: ITP + Succinate + CoA <=> IDP + Orthophosphate + Succinyl-CoA (R00727, EC 6.2.1.4). Catalysed by succinyl-CoA synthetase alpha subunit: suclg1; succinyl-CoA synthetase beta subunit: sucla2, suclg2.
8) Succinate <=> Fumarate. Quinone + Succinate <=> Hydroquinone + Fumarate (R02164, EC 1.3.5.1). Catalysed by succinate dehydrogenase (ubiquinone) flavoprotein subunit: sdha (127500649); succinate dehydrogenase (ubiquinone) iron-sulfur subunit: 127505350, sdhb (127521355); succinate dehydrogenase (ubiquinone) cytochrome b560 subunit: sdhc (127495966); succinate dehydrogenase (ubiquinone) membrane anchor subunit: sdhdb (127495969), sdhda (127512567).
9) Fumarate <=> (S)-Malate. (S)-Malate <=> Fumarate + H2O (R01082, EC 4.2.1.2). Catalysed by fumarate hydratase, class II: fh (127523204).
10) (S)-Malate <=> Oxaloacetate. (S)-Malate + NAD+ <=> Oxaloacetate + NADH + H+ (R00342, EC 1.1.1.37). Catalysed by malate dehydrogenase: mdh1ab (127498144), mdh1aa (127521393); malate dehydrogenase: mdh2 (127521451).

Glycine cleavage system (module M00621, complete in this genome):
1) Glycine + Lipoylprotein <=> [Protein]-S8-aminomethyldihydrolipoyllysine + CO2 (R03425, EC 1.4.4.2). Catalysed by glycine cleavage system P protein (glycine dehydrogenase): gldc (127512970).
2) [Protein]-S8-aminomethyldihydrolipoyllysine + Tetrahydrofolate <=> Dihydrolipoylprotein + 5,10-Methylenetetrahydrofolate + Ammonia (R04125, EC 2.1.2.10). Catalysed by glycine cleavage system T protein (aminomethyltransferase): amt (127517731).
3) Dihydrolipoylprotein => Lipoylprotein. Dihydrolipoylprotein + NAD+ <=> Lipoylprotein + NADH + H+ (R03815, EC 1.8.1.4). Catalysed by dihydrolipoyl dehydrogenase: dldh.
4) From the substrate of step 2: Glycine + Tetrahydrofolate => Ammonia + 5,10-Methylenetetrahydrofolate. Glycine + Tetrahydrofolate + NAD+ <=> 5,10-Methylenetetrahydrofolate + Ammonia + CO2 + NADH + H+ (R01221, EC 1.4.1.27). Catalysed by glycine cleavage system P protein (glycine dehydrogenase): gldc; dihydrolipoyl dehydrogenase: dldh; glycine cleavage system T protein (aminomethyltransferase): amt; glycine cleavage system H protein: gcsha (127499498), gcshb (127515742).

Serine biosynthesis, glycerate-3P => serine (module M00020, complete in this genome):
1) 3-Phospho-D-glycerate => 3-Phosphonooxypyruvate. 3-Phospho-D-glycerate + NAD+ <=> 3-Phosphonooxypyruvate + NADH + H+ (R01513, EC 1.1.1.95). Catalysed by D-3-phosphoglycerate dehydrogenase / 2-oxoglutarate reductase: phgdh (127518591).
2) 3-Phosphonooxypyruvate => O-Phospho-L-serine. O-Phospho-L-serine + 2-Oxoglutarate <=> 3-Phosphonooxypyruvate + L-Glutamate (R04173, EC 2.6.1.52). Catalysed by phosphoserine aminotransferase: psat1 (127513397).
3) O-Phospho-L-serine => L-Serine. O-Phospho-L-serine + H2O <=> L-Serine + Orthophosphate (R00582, EC 3.1.3.3). Catalysed by phosphoserine phosphatase: psph (127495401).

Propanoyl-CoA metabolism, propanoyl-CoA => succinyl-CoA (module M00741, complete in this genome):
1) Propanoyl-CoA => (S)-Methylmalonyl-CoA. ATP + Propanoyl-CoA + HCO3- <=> ADP + Orthophosphate + (S)-Methylmalonyl-CoA (R01859, EC 6.4.1.3). Catalysed by propionyl-CoA carboxylase alpha subunit: pcca (127509221); propionyl-CoA carboxylase beta subunit: pccb (127525734).
2) (S)-Methylmalonyl-CoA => (R)-Methylmalonyl-CoA. (R)-Methylmalonyl-CoA <=> (S)-Methylmalonyl-CoA (R02765, EC 5.1.99.1). Catalysed by methylmalonyl-CoA/ethylmalonyl-CoA epimerase: mcee (127515461).
3) (R)-Methylmalonyl-CoA <=> Succinyl-CoA (R00833, EC 5.4.99.2). Catalysed by methylmalonyl-CoA mutase: mmut (127502288).

Reductive pentose phosphate cycle (Calvin cycle) (module M00165, partly present):
1) CO2 + D-Ribulose 1,5-bisphosphate => 3-Phospho-D-glycerate. Reaction R00024. No gene is listed for this step.
2) 3-Phospho-D-glycerate <=> 3-Phospho-D-glyceroyl phosphate. Reaction R01512 (pgk1), as in step 7 of module M00001.
3) 3-Phospho-D-glyceroyl phosphate <=> D-Glyceraldehyde 3-phosphate. Reaction R01061 (gapdh), as in step 6 of module M00001.
4) D-Glyceraldehyde 3-phosphate <=> Glycerone phosphate. Reaction R01015 (tpi1b, tpi1a), as in step 5 of module M00001.
5) D-Glyceraldehyde 3-phosphate + Glycerone phosphate <=> D-Fructose 1,6-bisphosphate. Reaction R01068 (aldob, aldoca, aldocb, aldoaa, aldoab), as in step 4 of module M00001.
6) D-Fructose 1,6-bisphosphate => D-Fructose 6-phosphate. D-Fructose 1,6-bisphosphate + H2O <=> D-Fructose 6-phosphate + Orthophosphate (R00762, EC 3.1.3.11). Catalysed by fructose-1,6-bisphosphatase I: fbp1b (127512228), fbp2 (127513354), fbp1a (127513356).
7) D-Fructose 6-phosphate + D-Glyceraldehyde 3-phosphate <=> D-Erythrose 4-phosphate + D-Xylulose 5-phosphate. Reaction R01067 (tktb, tkta), as in step 8 of module M00004.
8) D-Erythrose 4-phosphate + Glycerone phosphate => Sedoheptulose 1,7-bisphosphate. Sedoheptulose 1,7-bisphosphate <=> Glycerone phosphate + D-Erythrose 4-phosphate (R01829, EC 4.1.2.13). Catalysed by fructose-bisphosphate aldolase, class I: aldob, aldoca, aldocb, aldoaa, aldoab.
9) From the product of step 7: D-Erythrose 4-phosphate + D-Fructose 6-phosphate <=> Sedoheptulose 7-phosphate + D-Glyceraldehyde 3-phosphate. Reaction R08575 (taldo1), as in step 7 of module M00004.
10) From the product of step 8: Sedoheptulose 1,7-bisphosphate => Sedoheptulose 7-phosphate. Reaction R01845. No gene is listed for this step.
11) Sedoheptulose 7-phosphate + D-Glyceraldehyde 3-phosphate <=> D-Ribose 5-phosphate + D-Xylulose 5-phosphate. Reaction R01641 (tktb, tkta), as in step 6 of module M00004.
12) D-Ribose 5-phosphate <=> D-Ribulose 5-phosphate. Reaction R01056 (rpia), as in step 5 of module M00004.
13) From the product of step 11: D-Xylulose 5-phosphate <=> D-Ribulose 5-phosphate. Reaction R01529 (rpe), as in step 4 of module M00004.
14) D-Ribulose 5-phosphate => D-Ribulose 1,5-bisphosphate. Reaction R01523. No gene is listed for this step.

Photorespiration (module M00532, partly present):
1) D-Ribulose 1,5-bisphosphate => 2-Phosphoglycolate + 3-Phospho-D-glycerate. Reaction R03140. No gene is listed for this step.
2) 2-Phosphoglycolate => Glycolate. 2-Phosphoglycolate + H2O <=> Glycolate + Orthophosphate (R01334, EC 3.1.3.18). Catalysed by phosphoglycolate phosphatase: pgp (127523996).
3) Glycolate + Oxygen <=> Glyoxylate + Hydrogen peroxide (R00475, EC 1.1.3.15). Catalysed by (S)-2-hydroxy-acid oxidase: hao1 (127498100), hao2 (127518657).
4) Hydrogen peroxide => Oxygen. 2 Hydrogen peroxide <=> Oxygen + 2 H2O (R00009, EC 1.11.1.6). Catalysed by catalase: cat (127507207).
5) From the product of step 3: Glyoxylate + L-Glutamate => 2-Oxoglutarate + Glycine. Glycine + 2-Oxoglutarate <=> Glyoxylate + L-Glutamate (R00372, EC 2.6.1.44). Catalysed by alanine-glyoxylate transaminase / (R)-3-amino-2-methylpropionate-pyruvate transaminase: 127503860; alanine-glyoxylate transaminase / serine-glyoxylate transaminase / serine-pyruvate transaminase: 127494912, agxta (127514210), 127522069.
Alternative to step 5: Glyoxylate => Glycine. L-Alanine + Glyoxylate <=> Pyruvate + Glycine (R00369, EC 2.6.1.44). Catalysed by alanine-glyoxylate transaminase / (R)-3-amino-2-methylpropionate-pyruvate transaminase: 127503860; alanine-glyoxylate transaminase / serine-glyoxylate transaminase / serine-pyruvate transaminase: 127494912, agxta, 127522069.
6) Glycine => L-Serine. 5,10-Methylenetetrahydrofolate + Glycine + H2O <=> Tetrahydrofolate + L-Serine (R00945, EC 2.1.2.1). Catalysed by glycine hydroxymethyltransferase: shmt1 (127509530), shmt2 (127513883).
7) L-Serine + Glyoxylate <=> Hydroxypyruvate + Glycine (R00588, EC 2.6.1.45). Catalysed by alanine-glyoxylate transaminase / serine-glyoxylate transaminase / serine-pyruvate transaminase: 127494912, agxta, 127522069.
8) Hydroxypyruvate => D-Glycerate. Reaction R01388 or R01392. No gene is listed for this step.
9) D-Glycerate => 3-Phospho-D-glycerate. Reaction R01514. No gene is listed for this step.
10) From the product of step 7: Glycine => Ammonia. Reaction R01221 (gldc, dldh, amt, gcsha, gcshb), as in step 4 of module M00621.

Malonate semialdehyde pathway, propanoyl-CoA => acetyl-CoA (module M00013, partly present):
1) Propanoyl-CoA => Propenoyl-CoA. Electron-transferring flavoprotein + Propanoyl-CoA <=> Reduced electron-transferring flavoprotein + Propenoyl-CoA (R04432, EC 1.3.8.1). Catalysed by butyryl-CoA dehydrogenase: acads (127519711). Alternatively: Propanoyl-CoA + Oxygen <=> Propenoyl-CoA + Hydrogen peroxide (R12356, EC 1.3.3.6). Catalysed by acyl-CoA oxidase: acox1 (127513804), acox3 (127516390).
2) Propenoyl-CoA => 3-Hydroxypropionyl-CoA. 3-Hydroxypropionyl-CoA <=> Propenoyl-CoA + H2O (R03045, EC 4.2.1.17). Catalysed by enoyl-CoA hydratase: echs1 (127525497).
3) 3-Hydroxypropionyl-CoA => 3-Hydroxypropanoate. 3-Hydroxypropanoate + CoA <=> 3-Hydroxypropionyl-CoA + H2O (R03158, EC 3.1.2.4). Catalysed by 3-hydroxyisobutyryl-CoA hydrolase: hibch (127518637).
4) 3-Hydroxypropanoate => 3-Oxopropanoate. Reaction R01608. No gene is listed for this step.
5) 3-Oxopropanoate => Acetyl-CoA. 3-Oxopropanoate + CoA + NAD+ <=> Acetyl-CoA + CO2 + NADH + H+ (R00705, EC 1.2.1.18, 1.2.1.27). Catalysed by malonate-semialdehyde dehydrogenase (acetylating) / methylmalonate-semialdehyde dehydrogenase: aldh6a1 (127499224). Alternatively: 3-Oxopropanoate + CoA + NADP+ <=> Acetyl-CoA + CO2 + NADPH + H+ (R00706, EC 1.2.1.18). Catalysed by malonate-semialdehyde dehydrogenase (acetylating) / methylmalonate-semialdehyde dehydrogenase: aldh6a1.

Further reactions:
Crotonoyl-CoA <=> (S)-3-Hydroxybutanoyl-CoA. (S)-3-Hydroxybutanoyl-CoA <=> Crotonoyl-CoA + H2O (R03026, EC 4.2.1.17). Catalysed by enoyl-CoA hydratase: echs1.
Acetoacetyl-CoA <=> Acetyl-CoA. 2 Acetyl-CoA <=> CoA + Acetoacetyl-CoA (R00238, EC 2.3.1.9). Catalysed by acetyl-CoA C-acetyltransferase: acat2 (127501888), acat1 (127521213).
(2S)-Ethylmalonyl-CoA <=> (2R)-Ethylmalonyl-CoA (R09979, EC 5.1.99.1). Catalysed by methylmalonyl-CoA/ethylmalonyl-CoA epimerase: mcee.
Pyruvate => Oxaloacetate. ATP + Pyruvate + HCO3- <=> ADP + Orthophosphate + Oxaloacetate (R00344, EC 6.4.1.1). Catalysed by pyruvate carboxylase: pcxa (127504065), pcxb (127516207).
D-Glycerate => 2-Phospho-D-glycerate. D-Glycerate + ATP <=> 2-Phospho-D-glycerate + ADP (R08572, EC 2.7.1.165). Catalysed by glycerate 2-kinase: glyctk (127514715).
Oxaloacetate <=> L-Aspartate. L-Aspartate + 2-Oxoglutarate <=> Oxaloacetate + L-Glutamate (R00355, EC 2.6.1.1). Catalysed by aspartate aminotransferase, cytoplasmic: got1l1 (127517547), got1 (127525092); aspartate aminotransferase, mitochondrial: got2a (127499936), got2b (127515387).
Pyruvate <=> L-Alanine. L-Alanine + 2-Oxoglutarate <=> Pyruvate + L-Glutamate (R00258, EC 2.6.1.2). Catalysed by alanine transaminase: gptl (127502342), 127503006, gpt2 (127515729), gpt (127523554), si:ch211-217a12.1 (127523951).
Acetate => Acetyl-CoA. ATP + Acetate + CoA <=> AMP + Diphosphate + Acetyl-CoA (R00235, EC 6.2.1.1). Catalysed by acetyl-CoA synthetase: acss1 (127498950), acss2 (127504995), acss2l (127507092).
Glycerone => Glycerone phosphate. ATP + Glycerone <=> ADP + Glycerone phosphate (R01011, EC 2.7.1.29). Catalysed by triose/dihydroxyacetone kinase / FAD-AMP lyase (cyclizing): tkfc (127515564).
(S)-Malate <=> Pyruvate + CO2. (S)-Malate + NADP+ <=> Pyruvate + CO2 + NADPH + H+ (R00216, EC 1.1.1.40). Catalysed by malate dehydrogenase (oxaloacetate-decarboxylating)(NADP+): me3 (127518502).
D-Ribose 5-phosphate <=> 5-Phospho-alpha-D-ribose 1-diphosphate. ATP + D-Ribose 5-phosphate <=> AMP + 5-Phospho-alpha-D-ribose 1-diphosphate (R01049, EC 2.7.6.1). Catalysed by ribose-phosphate pyrophosphokinase: prps1b (127494184), prps1a (127512979).
2-Oxoglutarate <=> L-Glutamate. L-Glutamate + NADP+ + H2O <=> 2-Oxoglutarate + Ammonia + NADPH + H+ (R00248, EC 1.4.1.3). Catalysed by glutamate dehydrogenase (NAD(P)+): glud1b (127523559), 127523582, glud1a (127524548).
Pyruvate => Acetyl-CoA. Pyruvate + CoA + NAD+ <=> Acetyl-CoA + CO2 + NADH + H+ (R00209, EC 1.2.1.104). Catalysed by pyruvate dehydrogenase E1 component subunit alpha: pdha1b (127505801), pdha1a (127512181); pyruvate dehydrogenase E1 component subunit beta: pdhb (127521090); dihydrolipoyl dehydrogenase: dldh; pyruvate dehydrogenase E2 component (dihydrolipoyllysine-residue acetyltransferase): dlat (127503261).
Butanoyl-CoA => Crotonoyl-CoA. Butanoyl-CoA + FAD <=> FADH2 + Crotonoyl-CoA (R01175, EC 1.3.3.6, 1.3.8.1). Catalysed by acyl-CoA oxidase: acox1, acox3; butyryl-CoA dehydrogenase: acads.
2-Oxoglutarate => Succinyl-CoA. 2-Oxoglutarate + CoA + NAD+ <=> Succinyl-CoA + CO2 + NADH + H+ (R08549, EC 1.2.1.105). Catalysed by 2-oxoglutarate dehydrogenase E1 component: ogdha, ogdhb, ogdhl; dihydrolipoyl dehydrogenase: dldh; 2-oxoglutarate dehydrogenase E2 component (dihydrolipoamide succinyltransferase): dlst.
alpha-D-Glucose 6-phosphate <=> beta-D-Fructose 6-phosphate (R02740, EC 5.3.1.9). Catalysed by glucose-6-phosphate isomerase: gpib, 127500228, gpia.
L-Serine => Ammonia + Pyruvate. L-Serine <=> Pyruvate + Ammonia (R00220, EC 4.3.1.17, 4.3.1.19). Catalysed by threonine dehydratase: 127525240; L-serine/L-threonine ammonia-lyase: sdsl (127499011).
Ammonia => Carbamoyl phosphate. 2 ATP + Ammonia + CO2 + H2O <=> 2 ADP + Orthophosphate + Carbamoyl phosphate (R00149, EC 6.3.4.16). Catalysed by carbamoyl-phosphate synthase (ammonia): cps1 (127519252).
Formaldehyde => Formate. S-Formylglutathione + H2O <=> Formate + Glutathione (R00527, EC 3.1.2.12). Catalysed by S-formylglutathione hydrolase: esd (127519036).
Formaldehyde => Formate. S-(Hydroxymethyl)glutathione + NAD+ <=> S-Formylglutathione + NADH + H+ (R06983, EC 1.1.1.284). Catalysed by S-(hydroxymethyl)glutathione dehydrogenase / alcohol dehydrogenase: adh5 (127494235), 127494290, zgc:77938 (127494291), 127525570, 127525571.
D-Glucono-1,5-lactone => D-Gluconic acid. D-Glucono-1,5-lactone + H2O <=> D-Gluconic acid (R01519, EC 3.1.1.17). Catalysed by gluconolactonase: rgn (127514421).

Modules complete in this genome:
Serine biosynthesis, glycerate-3P => serine (M00020)
Citrate cycle, first carbon oxidation, oxaloacetate => 2-oxoglutarate (M00010)
Citrate cycle, second carbon oxidation, 2-oxoglutarate => oxaloacetate (M00011)
Glycolysis, core module involving three-carbon compounds (M00002)
Pentose phosphate pathway (Pentose phosphate cycle) (M00004)
PRPP biosynthesis, ribose-5P => PRPP (M00005)
Pentose phosphate pathway, oxidative phase, glucose-6P => ribulose-5P (M00006)
Glycolysis (Embden-Meyerhof pathway), glucose => pyruvate (M00001)
Pentose phosphate pathway, non-oxidative phase, fructose-6P => ribose-5P (M00007)
Citrate cycle (TCA cycle, Krebs cycle) (M00009)
Propanoyl-CoA metabolism, propanoyl-CoA => succinyl-CoA (M00741)
Glycine cleavage system (M00621)
Pyruvate oxidation, pyruvate => acetyl-CoA (M00307)
